Pathway: DNA replication - Histophilus somni 129PT
KEGG pathway hso03030
Organism: Histophilus somni 129PT (Prokaryotes > Bacteria > other Gammaproteobacteria > Histophilus)
Projected from a reference pathway through KEGG orthologs, so not all of it need apply to this organism.
Class: Genetic Information Processing > Replication and repair

A complex network of interacting proteins and enzymes is required for DNA replication. Generally, DNA replication follows a multistep enzymatic pathway. At the DNA replication fork, a DNA helicase (DnaB or MCM complex) precedes the DNA synthetic machinery and unwinds the duplex parental DNA in cooperation with the SSB or RPA. On the leading strand, replication occurs continuously in a 5 to 3 direction, whereas on the lagging strand, DNA replication occurs discontinuously by synthesis and joining of short Okazaki fragments. In prokaryotes, the leading strand replication apparatus consists of a DNA polymerase (pol III core), a sliding clamp (beta), and a clamp loader (gamma delta complex). The DNA primase (DnaG) is needed to form RNA primers. Normally, during replication of the lagging-strand DNA template, an RNA primer is removed either by an RNase H or by the 5 to 3 exonuclease activity of DNA pol I, and the DNA ligase joins the Okazaki fragments. In eukaryotes, three DNA polymerases (alpha, delta, and epsilon) have been identified. DNA primase forms a permanent complex with DNA polymerase alpha. PCNA and RFC function as a clamp and a clamp loader. FEN 1 and RNase H1 remove the RNA from the Okazaki fragments and DNA ligase I joins the DNA.

Genes
* dnaQ (HS_0603): DNA polymerase III subunit epsilon [K02342; EC 2.7.7.7]
* dnaQ (HS_0301): DNA polymerase III, epsilon subunit [K02342; EC 2.7.7.7]
* dnaE (HS_0198): DNA polymerase III subunit alpha [K02337; EC 2.7.7.7]
* dnaX (HS_1200): DNA polymerase III subunits gamma and tau [K02343; EC 2.7.7.7]
* holB (HS_1486): DNA polymerase III subunit delta' [K02341; EC 2.7.7.7]
* holA (HS_1555): DNA polymerase III subunit delta [K02340; EC 2.7.7.7]
* holD (HS_0490): DNA polymerase III subunit psi [K02344; EC 2.7.7.7]
* holC (HS_1264): DNA polymerase III subunit chi [K02339; EC 2.7.7.7]
* dnaN (HS_0137): DNA polymerase III subunit beta [K02338; EC 2.7.7.7]
* dnaB (HS_0940): replicative DNA helicase [K02314; EC 5.6.2.3]
* dnaB (HS_1720): replicative DNA helicase [K02314; EC 5.6.2.3]
* dnaB (HS_1347): replicative DNA helicase [K02314; EC 5.6.2.3]
* dnaG (HS_1236): DNA primase [K02316; EC 2.7.7.101]
* ssb (HS_1129): single-stranded DNA-binding protein [K03111]
* ssb (HS_1729): single-stranded DNA binding protein [K03111]
* rnhA (HS_0604): ribonuclease H [K03469; EC 3.1.26.4]
* rnhB (HS_1357): ribonuclease HII [K03470; EC 3.1.26.4]
* polA (HS_0718): DNA polymerase I [K02335; EC 2.7.7.7]
* ligA (HS_0377): NAD-dependent DNA ligase LigA [K01972; EC 6.5.1.2]
